Sphingobium_AP49_pacbio.gbk_genome_proteins_newids (pranjan77/syncom_tests): Fatty Acid Degradation
Organism: an organism or community that the file does not name
5 reactions and 7 genes.
The model file names no subsystems; reactions are grouped by the subsystem or pathway that their identifiers have in BiGG, VMH, KEGG or MetaCyc, so a group may be only a fragment of its pathway.

1. Acyl-CoA dehydrogenase (hexanoyl-CoA), EC 1.3.1.44
   H+ + Trans-Hex-2-enoyl-CoA + NADH ⇌ Hexanoyl-CoA (n-C6:0CoA) + NAD+  (cytosol)
   Genes: Sphingobium_AP49_pacbio_PROKKA_02437 or Sphingobium_AP49_pacbio_PROKKA_03463
   MetaNetX MNXR95308

2. Acyl-CoA dehydrogenase (octanoyl-CoA), EC 1.3.99.3
   NAD+ + Octanoyl-CoA (n-C8:0CoA) ⇌ H+ + NADH + Trans-Oct-2-enoyl-CoA  (cytosol)
   Genes: Sphingobium_AP49_pacbio_PROKKA_02437 or Sphingobium_AP49_pacbio_PROKKA_03463
   MetaNetX MNXR95310

3. Fatty acid  CoA ligase  tetradecanoate
   ATP + CoA + Tetradecanoate (n-C14:0) → AMP + Diphosphate + Tetradecanoyl-CoA (n-C14:0CoA)  (cytosol)
   Genes: Sphingobium_AP49_pacbio_PROKKA_01583 or Sphingobium_AP49_pacbio_PROKKA_04126
   MetaNetX MNXR99145

4. 3 hydroxyacyl CoA dehydratase  3 hydroxybutanoyl CoA
   (S)-3-Hydroxybutanoyl-CoA ⇌ (R)-3-Hydroxybutyryl-CoA  (cytosol)
   Genes: Sphingobium_AP49_pacbio_PROKKA_02819

5. HBCH
   (S)-3-Hydroxybutanoyl-CoA + 4 H+ → Crotonyl-CoA + H2O  (cytosol)
   Genes: Sphingobium_AP49_pacbio_PROKKA_04103 or Sphingobium_AP49_pacbio_PROKKA_04154

Genes: Sphingobium_AP49_pacbio_PROKKA_02437, Sphingobium_AP49_pacbio_PROKKA_03463, Sphingobium_AP49_pacbio_PROKKA_01583, Sphingobium_AP49_pacbio_PROKKA_04126, Sphingobium_AP49_pacbio_PROKKA_02819, Sphingobium_AP49_pacbio_PROKKA_04103, Sphingobium_AP49_pacbio_PROKKA_04154